# Carbon metabolism - Corynebacterium uberis
KEGG pathway cuw01200
Organism: Corynebacterium uberis (Prokaryotes > Bacteria > Actinomycetota > Corynebacterium)
Projected from a reference pathway through KEGG orthologs, so not all of it need apply to this organism.
Only part of this genome's gene assignments is listed here.
Class: Pathway map

Pentose phosphate pathway (Pentose phosphate cycle) (module M00004, complete in this genome):
(1) beta-D-Glucose 6-phosphate => D-Glucono-1,5-lactone 6-phosphate. beta-D-Glucose 6-phosphate + NADP+ <=> D-Glucono-1,5-lactone 6-phosphate + NADPH + H+ (R02736, EC 1.1.1.363, 1.1.1.49). Catalysed by glucose-6-phosphate 1-dehydrogenase: zwf (LH390_06085). Alternatively: beta-D-Glucose 6-phosphate + NAD+ <=> D-Glucono-1,5-lactone 6-phosphate + NADH + H+ (R10907, EC 1.1.1.363). Catalysed by glucose-6-phosphate 1-dehydrogenase: zwf.
(2) D-Glucono-1,5-lactone 6-phosphate => 6-Phospho-D-gluconate. D-Glucono-1,5-lactone 6-phosphate + H2O <=> 6-Phospho-D-gluconate (R02035, EC 3.1.1.31). Catalysed by 6-phosphogluconolactonase: pgl (LH390_06095).
(3) 6-Phospho-D-gluconate => D-Ribulose 5-phosphate. 6-Phospho-D-gluconate + NADP+ <=> D-Ribulose 5-phosphate + CO2 + NADPH + H+ (R01528, EC 1.1.1.44). Catalysed by 6-phosphogluconate dehydrogenase: gndA (LH390_05630). Alternatively: 6-Phospho-D-gluconate + NAD+ <=> D-Ribulose 5-phosphate + CO2 + NADH + H+ (R10221, EC 1.1.1.343). Catalysed by 6-phosphogluconate dehydrogenase: gndA.
(4) D-Ribulose 5-phosphate <=> D-Xylulose 5-phosphate (R01529, EC 5.1.3.1). Catalysed by ribulose-phosphate 3-epimerase: rpe (LH390_06170).
(5) From the product of step 3: D-Ribulose 5-phosphate <=> D-Ribose 5-phosphate. D-Ribose 5-phosphate <=> D-Ribulose 5-phosphate (R01056, EC 5.3.1.6). Catalysed by ribose 5-phosphate isomerase B: LH390_08780.
(6) D-Ribose 5-phosphate + D-Xylulose 5-phosphate <=> Sedoheptulose 7-phosphate + D-Glyceraldehyde 3-phosphate. Sedoheptulose 7-phosphate + D-Glyceraldehyde 3-phosphate <=> D-Ribose 5-phosphate + D-Xylulose 5-phosphate (R01641, EC 2.2.1.1). Catalysed by transketolase: tkt (LH390_06075).
(7) Sedoheptulose 7-phosphate + D-Glyceraldehyde 3-phosphate <=> D-Erythrose 4-phosphate + D-Fructose 6-phosphate (R08575, EC 2.2.1.2). Catalysed by transaldolase: tal (LH390_06080).
(8) D-Erythrose 4-phosphate + D-Xylulose 5-phosphate <=> D-Fructose 6-phosphate + D-Glyceraldehyde 3-phosphate. D-Fructose 6-phosphate + D-Glyceraldehyde 3-phosphate <=> D-Erythrose 4-phosphate + D-Xylulose 5-phosphate (R01067, EC 2.2.1.1). Catalysed by transketolase: tkt.
(9) D-Fructose 6-phosphate <=> alpha-D-Glucose 6-phosphate. alpha-D-Glucose 6-phosphate <=> D-Fructose 6-phosphate (R13199, EC 5.3.1.9). Catalysed by glucose-6-phosphate isomerase: pgi (LH390_03240).
(10) alpha-D-Glucose 6-phosphate <=> beta-D-Glucose 6-phosphate (R02739, EC 5.3.1.9). Catalysed by glucose-6-phosphate isomerase: pgi.

Glycolysis (Embden-Meyerhof pathway), glucose => pyruvate (module M00001, complete in this genome):
(1) alpha-D-Glucose => alpha-D-Glucose 6-phosphate. ATP + alpha-D-Glucose <=> ADP + alpha-D-Glucose 6-phosphate (R01786, EC 2.7.1.2). Catalysed by glucokinase: LH390_07730, LH390_09835. Alternatively: Polyphosphate + alpha-D-Glucose <=> Polyphosphate + alpha-D-Glucose 6-phosphate (R02189, EC 2.7.1.63). Catalysed by polyphosphate glucokinase: LH390_06570.
(2) alpha-D-Glucose 6-phosphate <=> D-Fructose 6-phosphate. Reaction R13199 (pgi), as in step 9 of module M00004.
(3) D-Fructose 6-phosphate => D-Fructose 1,6-bisphosphate. ATP + D-Fructose 6-phosphate <=> ADP + D-Fructose 1,6-bisphosphate (R00756, EC 2.7.1.11). Catalysed by ATP-dependent phosphofructokinase / diphosphate-dependent phosphofructokinase: LH390_04910.
(4) D-Fructose 1,6-bisphosphate <=> Glycerone phosphate + D-Glyceraldehyde 3-phosphate (R01068, EC 4.1.2.13). Catalysed by fructose-bisphosphate aldolase, class II: fbaA (LH390_10425).
(5) Glycerone phosphate <=> D-Glyceraldehyde 3-phosphate. D-Glyceraldehyde 3-phosphate <=> Glycerone phosphate (R01015, EC 5.3.1.1). Catalysed by triosephosphate isomerase (TIM): tpiA (LH390_06110).
(6) D-Glyceraldehyde 3-phosphate <=> 3-Phospho-D-glyceroyl phosphate. D-Glyceraldehyde 3-phosphate + Orthophosphate + NAD+ <=> 3-Phospho-D-glyceroyl phosphate + NADH + H+ (R01061, EC 1.2.1.12). Catalysed by glyceraldehyde 3-phosphate dehydrogenase (phosphorylating): gap (LH390_06120).
(7) 3-Phospho-D-glyceroyl phosphate <=> 3-Phospho-D-glycerate. ATP + 3-Phospho-D-glycerate <=> ADP + 3-Phospho-D-glyceroyl phosphate (R01512, EC 2.7.2.3). Catalysed by phosphoglycerate kinase: LH390_06115.
(8) 3-Phospho-D-glycerate <=> 2-Phospho-D-glycerate. 2-Phospho-D-glycerate <=> 3-Phospho-D-glycerate (R01518, EC 5.4.2.11). Catalysed by 2,3-bisphosphoglycerate-dependent phosphoglycerate mutase: LH390_01245.
(9) 2-Phospho-D-glycerate <=> Phosphoenolpyruvate. 2-Phospho-D-glycerate <=> Phosphoenolpyruvate + H2O (R00658, EC 4.2.1.11). Catalysed by enolase 1/2/3: eno (LH390_03770).
(10) Phosphoenolpyruvate => Pyruvate. ATP + Pyruvate <=> ADP + Phosphoenolpyruvate (R00200, EC 2.7.1.40). Catalysed by pyruvate kinase: pyk (LH390_07290).

Methylcitrate cycle (module M00982, complete in this genome):
(1) Oxaloacetate + Propanoyl-CoA <=> 2-Methylcitrate. 2-Methylcitrate + CoA <=> Propanoyl-CoA + Oxaloacetate + H2O (R00931, EC 2.3.3.5). Catalysed by 2-methylcitrate synthase: LH390_02640.
(2) 2-Methylcitrate => 2-Methyl-trans-aconitate. Reaction R11263.
(3) 2-Methyl-trans-aconitate => (Z)-But-2-ene-1,2,3-tricarboxylate. Reaction R11264.
  Alternative to steps 2-3: 2-Methylcitrate => (Z)-But-2-ene-1,2,3-tricarboxylate. 2-Methylcitrate <=> (Z)-But-2-ene-1,2,3-tricarboxylate + H2O (R04424, EC 4.2.1.79). Catalysed by 2-methylcitrate dehydratase: LH390_02630.
(4) (Z)-But-2-ene-1,2,3-tricarboxylate <=> (2S,3R)-3-Hydroxybutane-1,2,3-tricarboxylate. (2S,3R)-3-Hydroxybutane-1,2,3-tricarboxylate <=> (Z)-But-2-ene-1,2,3-tricarboxylate + H2O (R04425, EC 4.2.1.99). Catalysed by aconitate hydratase A / 2-methylisocitrate dehydratase: can (LH390_05955).
(5) (2S,3R)-3-Hydroxybutane-1,2,3-tricarboxylate <=> Succinate. (2S,3R)-3-Hydroxybutane-1,2,3-tricarboxylate <=> Pyruvate + Succinate (R00409, EC 4.1.3.30). Catalysed by methylisocitrate lyase: prpB (LH390_02635).
(6) Succinate <=> Fumarate. Quinone + Succinate <=> Hydroquinone + Fumarate (R02164, EC 1.3.5.1). Catalysed by succinate dehydrogenase flavoprotein subunit: LH390_01145; succinate dehydrogenase iron-sulfur subunit: LH390_01150.
(7) Fumarate <=> (S)-Malate. (S)-Malate <=> Fumarate + H2O (R01082, EC 4.2.1.2). Catalysed by fumarate hydratase, class II: LH390_03940.
(8) (S)-Malate => Oxaloacetate. (S)-Malate + NAD+ <=> Oxaloacetate + NADH + H+ (R00342, EC 1.1.1.37). Catalysed by malate dehydrogenase: LH390_08595. Alternatively: (S)-Malate + Quinone <=> Oxaloacetate + Hydroquinone (R00361, EC 1.1.5.4). Catalysed by malate dehydrogenase (quinone): mqo (LH390_06970).

Glycine cleavage system (module M00621, complete in this genome):
(1) Glycine + Lipoylprotein <=> [Protein]-S8-aminomethyldihydrolipoyllysine + CO2 (R03425, EC 1.4.4.2). Catalysed by glycine cleavage system P protein (glycine dehydrogenase): gcvP (LH390_07820).
(2) [Protein]-S8-aminomethyldihydrolipoyllysine + Tetrahydrofolate <=> Dihydrolipoylprotein + 5,10-Methylenetetrahydrofolate + Ammonia (R04125, EC 2.1.2.10). Catalysed by glycine cleavage system T protein (aminomethyltransferase): gcvT (LH390_07825).
(3) Dihydrolipoylprotein => Lipoylprotein. Dihydrolipoylprotein + NAD+ <=> Lipoylprotein + NADH + H+ (R03815, EC 1.8.1.4). Catalysed by dihydrolipoyl dehydrogenase: lpdA (LH390_01130).
(4) From the substrate of step 2: Glycine + Tetrahydrofolate => Ammonia + 5,10-Methylenetetrahydrofolate. Glycine + Tetrahydrofolate + NAD+ <=> 5,10-Methylenetetrahydrofolate + Ammonia + CO2 + NADH + H+ (R01221, EC 1.4.1.27). Catalysed by glycine cleavage system P protein (glycine dehydrogenase): gcvP; dihydrolipoyl dehydrogenase: lpdA; glycine cleavage system T protein (aminomethyltransferase): gcvT; glycine cleavage system H protein: gcvH (LH390_07830).

Citrate cycle, first carbon oxidation, oxaloacetate => 2-oxoglutarate (module M00010, complete in this genome):
(1) Oxaloacetate + Acetyl-CoA <=> Citrate. Citrate + CoA <=> Acetyl-CoA + H2O + Oxaloacetate (R00351, EC 2.3.3.1, 2.3.3.5). Catalysed by citrate synthase: LH390_03175; 2-methylcitrate synthase: LH390_02640.
(2) Citrate => Isocitrate. Citrate <=> cis-Aconitate + H2O (R01325, EC 4.2.1.3). Catalysed by aconitate hydratase: can. Then: Isocitrate <=> cis-Aconitate + H2O (R01900, EC 4.2.1.3). Catalysed by aconitate hydratase: can. Alternatively: Citrate <=> Isocitrate (R01324, EC 4.2.1.3). Catalysed by aconitate hydratase: can.
(3) Isocitrate => 2-Oxoglutarate. Isocitrate + NADP+ <=> Oxalosuccinate + NADPH + H+ (R01899, EC 1.1.1.42). Catalysed by isocitrate dehydrogenase: LH390_02510. Then: Oxalosuccinate <=> 2-Oxoglutarate + CO2 (R00268, EC 1.1.1.42). Catalysed by isocitrate dehydrogenase: LH390_02510. Alternatively: Isocitrate + NADP+ <=> 2-Oxoglutarate + CO2 + NADPH + H+ (R00267, EC 1.1.1.42). Catalysed by isocitrate dehydrogenase: LH390_02510.

Cysteine biosynthesis, serine => cysteine (module M00021, complete in this genome):
(1) L-Serine => O-Acetyl-L-serine. L-Serine + Acetyl-CoA <=> O-Acetyl-L-serine + CoA (R00586, EC 2.3.1.30). Catalysed by serine O-acetyltransferase: cysE (LH390_09425).
(2) O-Acetyl-L-serine + Hydrogen sulfide => L-Cysteine. O-Acetyl-L-serine + Hydrogen sulfide <=> L-Cysteine + Acetate (R00897, EC 2.5.1.47). Catalysed by cysteine synthase: cysK (LH390_09420).

Phosphate acetyltransferase-acetate kinase pathway, acetyl-CoA => acetate (module M00579, complete in this genome):
(1) Acetyl-CoA <=> Acetyl phosphate. Acetyl-CoA + Orthophosphate <=> CoA + Acetyl phosphate (R00230, EC 2.3.1.8). Catalysed by phosphate acetyltransferase: pta (LH390_10355).
(2) Acetyl phosphate <=> Acetate. ATP + Acetate <=> ADP + Acetyl phosphate (R00315, EC 2.7.2.1). Catalysed by acetate kinase: LH390_10350.

Reductive pentose phosphate cycle (Calvin cycle) (module M00165, partly present):
(1) CO2 + D-Ribulose 1,5-bisphosphate => 3-Phospho-D-glycerate. Reaction R00024.
(2) 3-Phospho-D-glycerate <=> 3-Phospho-D-glyceroyl phosphate. Reaction R01512 (LH390_06115), as in step 7 of module M00001.
(3) 3-Phospho-D-glyceroyl phosphate <=> D-Glyceraldehyde 3-phosphate. Reaction R01061 (gap), as in step 6 of module M00001.
(4) D-Glyceraldehyde 3-phosphate <=> Glycerone phosphate. Reaction R01015 (tpiA), as in step 5 of module M00001.
(5) D-Glyceraldehyde 3-phosphate + Glycerone phosphate <=> D-Fructose 1,6-bisphosphate. Reaction R01068 (fbaA), as in step 4 of module M00001.
(6) D-Fructose 1,6-bisphosphate => D-Fructose 6-phosphate. D-Fructose 1,6-bisphosphate + H2O <=> D-Fructose 6-phosphate + Orthophosphate (R00762, EC 3.1.3.11). Catalysed by fructose-1,6-bisphosphatase II: glpX (LH390_03945).
(7) D-Fructose 6-phosphate + D-Glyceraldehyde 3-phosphate <=> D-Erythrose 4-phosphate + D-Xylulose 5-phosphate. Reaction R01067 (tkt), as in step 8 of module M00004.
(8) D-Erythrose 4-phosphate + Glycerone phosphate => Sedoheptulose 1,7-bisphosphate. Sedoheptulose 1,7-bisphosphate <=> Glycerone phosphate + D-Erythrose 4-phosphate (R01829, EC 4.1.2.13). Catalysed by fructose-bisphosphate aldolase, class II: fbaA.
(9) From the product of step 7: D-Erythrose 4-phosphate + D-Fructose 6-phosphate <=> Sedoheptulose 7-phosphate + D-Glyceraldehyde 3-phosphate. Reaction R08575 (tal), as in step 7 of module M00004.
(10) From the product of step 8: Sedoheptulose 1,7-bisphosphate => Sedoheptulose 7-phosphate. Reaction R01845.
(11) Sedoheptulose 7-phosphate + D-Glyceraldehyde 3-phosphate <=> D-Ribose 5-phosphate + D-Xylulose 5-phosphate. Reaction R01641 (tkt), as in step 6 of module M00004.
(12) D-Ribose 5-phosphate <=> D-Ribulose 5-phosphate. Reaction R01056 (LH390_08780), as in step 5 of module M00004.
(13) From the product of step 11: D-Xylulose 5-phosphate <=> D-Ribulose 5-phosphate. Reaction R01529 (rpe), as in step 4 of module M00004.
(14) D-Ribulose 5-phosphate => D-Ribulose 1,5-bisphosphate. Reaction R01523.

Serine biosynthesis, glycerate-3P => serine (module M00020, partly present):
(1) 3-Phospho-D-glycerate => 3-Phosphonooxypyruvate. 3-Phospho-D-glycerate + NAD+ <=> 3-Phosphonooxypyruvate + NADH + H+ (R01513, EC 1.1.1.95). Catalysed by D-3-phosphoglycerate dehydrogenase / 2-oxoglutarate reductase: serA (LH390_05075).
(2) 3-Phosphonooxypyruvate => O-Phospho-L-serine. O-Phospho-L-serine + 2-Oxoglutarate <=> 3-Phosphonooxypyruvate + L-Glutamate (R04173, EC 2.6.1.52). Catalysed by phosphoserine aminotransferase: serC (LH390_03170).
(3) O-Phospho-L-serine => L-Serine. Reaction R00582.

Further reactions:
  Acetyl-CoA => Malonyl-CoA. ATP + Acetyl-CoA + HCO3- <=> ADP + Orthophosphate + Malonyl-CoA (R00742, EC 6.4.1.2). Catalysed by acetyl-CoA/propionyl-CoA/long-chain acyl-CoA carboxylase, biotin carboxylase, biotin carboxyl carrier protein: LH390_02650, LH390_03555.
  Propanoyl-CoA => (S)-Methylmalonyl-CoA. ATP + Propanoyl-CoA + HCO3- <=> ADP + Orthophosphate + (S)-Methylmalonyl-CoA (R01859, EC 6.4.1.3). Catalysed by propionyl-CoA carboxylase beta subunit: LH390_02685; acetyl-CoA/propionyl-CoA/long-chain acyl-CoA carboxylase, biotin carboxylase, biotin carboxyl carrier protein: LH390_02650, LH390_03555.
  Phosphoenolpyruvate => Oxaloacetate. Orthophosphate + Oxaloacetate <=> H2O + Phosphoenolpyruvate + CO2 (R00345, EC 4.1.1.31). Catalysed by phosphoenolpyruvate carboxylase: ppc (LH390_06105).
  Pyruvate => Oxaloacetate. ATP + Pyruvate + HCO3- <=> ADP + Orthophosphate + Oxaloacetate (R00344, EC 6.4.1.1). Catalysed by pyruvate carboxylase: LH390_02645.
  Hydrogen peroxide => Oxygen. 2 Hydrogen peroxide <=> Oxygen + 2 H2O (R00009, EC 1.11.1.6). Catalysed by catalase: LH390_00835.
  Glycine => L-Serine. 5,10-Methylenetetrahydrofolate + Glycine + H2O <=> Tetrahydrofolate + L-Serine (R00945, EC 2.1.2.1). Catalysed by glycine hydroxymethyltransferase: LH390_03890.
  (S)-Malate <=> Pyruvate. (S)-Malate + NAD+ <=> Pyruvate + CO2 + NADH + H+ (R00214, EC 1.1.1.38). Catalysed by malate dehydrogenase (oxaloacetate-decarboxylating): LH390_05135.
  Formate + Tetrahydrofolate => 10-Formyltetrahydrofolate. Tetrahydrofolate + Formate + ATP <=> ADP + Orthophosphate + 10-Formyltetrahydrofolate (R00943, EC 6.3.4.3). Catalysed by formate--tetrahydrofolate ligase: LH390_05835.
  10-Formyltetrahydrofolate => 5,10-Methenyltetrahydrofolate. 5,10-Methenyltetrahydrofolate + H2O <=> 10-Formyltetrahydrofolate + H+ (R01655, EC 3.5.4.9). Catalysed by methylenetetrahydrofolate dehydrogenase (NADP+) / methenyltetrahydrofolate cyclohydrolase: LH390_02475.
  5,10-Methenyltetrahydrofolate => 5,10-Methylenetetrahydrofolate. 5,10-Methylenetetrahydrofolate + NADP+ <=> 5,10-Methenyltetrahydrofolate + NADPH (R01220, EC 1.5.1.5). Catalysed by methylenetetrahydrofolate dehydrogenase (NADP+) / methenyltetrahydrofolate cyclohydrolase: LH390_02475.
  5,10-Methylenetetrahydrofolate => 5-Methyltetrahydrofolate. 5-Methyltetrahydrofolate + NAD+ <=> 5,10-Methylenetetrahydrofolate + NADH + H+ (R07168, EC 1.5.1.54). Catalysed by methylenetetrahydrofolate reductase (NADH): LH390_05990.
  Glycerone => Glycerone phosphate. ATP + Glycerone <=> ADP + Glycerone phosphate (R01011, EC 2.7.1.29). Catalysed by triose/dihydroxyacetone kinase / FAD-AMP lyase (cyclizing): LH390_03570.
  D-Ribose 5-phosphate <=> 5-Phospho-alpha-D-ribose 1-diphosphate. ATP + D-Ribose 5-phosphate <=> AMP + 5-Phospho-alpha-D-ribose 1-diphosphate (R01049, EC 2.7.6.1). Catalysed by ribose-phosphate pyrophosphokinase: LH390_03675.
  Succinyl-CoA <=> Succinate. Succinyl-CoA + Acetate <=> Acetyl-CoA + Succinate (R10343, EC 2.8.3.18). Catalysed by succinyl-CoA:acetate CoA-transferase: LH390_09480.
  Pyruvate => Acetyl-CoA. Pyruvate + CoA + NAD+ <=> Acetyl-CoA + CO2 + NADH + H+ (R00209, EC 1.2.1.104). Catalysed by pyruvate dehydrogenase E1 component: aceE (LH390_07990); dihydrolipoyl dehydrogenase: lpdA; pyruvate dehydrogenase E2 component (dihydrolipoyllysine-residue acetyltransferase): sucB (LH390_07815).
  (S)-3-Hydroxybutanoyl-CoA <=> Acetoacetyl-CoA. (S)-3-Hydroxybutanoyl-CoA + NADP+ <=> Acetoacetyl-CoA + NADPH + H+ (R01976, EC 1.1.1.157). Catalysed by 3-hydroxybutyryl-CoA dehydrogenase: LH390_01390, LH390_01470, LH390_07190.
  2-Oxoglutarate => Succinyl-CoA. 2-Oxoglutarate + CoA + NAD+ <=> Succinyl-CoA + CO2 + NADH + H+ (R08549, EC 1.2.1.105). Catalysed by dihydrolipoyl dehydrogenase: lpdA; multifunctional 2-oxoglutarate metabolism enzyme: LH390_04380.
  alpha-D-Glucose 6-phosphate <=> beta-D-Fructose 6-phosphate (R02740, EC 5.3.1.9). Catalysed by glucose-6-phosphate isomerase: pgi.
  L-Serine => Ammonia + Pyruvate. L-Serine <=> Pyruvate + Ammonia (R00220, EC 4.3.1.17, 4.3.1.19). Catalysed by L-serine dehydratase: LH390_06355; threonine dehydratase: ilvA (LH390_07410).
  Ammonia => Carbamoyl phosphate. ATP + Ammonia + HCO3- <=> ADP + Carbamoyl phosphate + H2O (R00150, EC 2.7.2.2). Catalysed by carbamate kinase: arcC (LH390_09975).
  Formate => CO2. Formate + NAD+ <=> H+ + CO2 + NADH (R00519, EC 1.17.1.9). Catalysed by formate dehydrogenase iron-sulfur subunit: LH390_04045.
  D-Gluconic acid => 6-Phospho-D-gluconate. ATP + D-Gluconic acid <=> ADP + 6-Phospho-D-gluconate (R01737, EC 2.7.1.12). Catalysed by gluconokinase: LH390_09170.
  Formamide => Formate + Ammonia. Formamide + H2O <=> Formate + Ammonia (R00524, EC 3.5.1.49). Catalysed by formamidase: LH390_11345.

Modules complete in this genome:
  Cysteine biosynthesis, serine => cysteine (M00021)
  Citrate cycle, first carbon oxidation, oxaloacetate => 2-oxoglutarate (M00010)
  Citrate cycle, second carbon oxidation, 2-oxoglutarate => oxaloacetate (M00011)
  Glycolysis, core module involving three-carbon compounds (M00002)
  Pentose phosphate pathway (Pentose phosphate cycle) (M00004)
  PRPP biosynthesis, ribose-5P => PRPP (M00005)
  Pentose phosphate pathway, oxidative phase, glucose-6P => ribulose-5P (M00006)
  Glycolysis (Embden-Meyerhof pathway), glucose => pyruvate (M00001)
  Pentose phosphate pathway, non-oxidative phase, fructose-6P => ribose-5P (M00007)
  Glycine cleavage system (M00621)
  Phosphate acetyltransferase-acetate kinase pathway, acetyl-CoA => acetate (M00579)
  CAM (Crassulacean acid metabolism), dark (M00168)
  Pyruvate oxidation, pyruvate => acetyl-CoA (M00307)
  Methylcitrate cycle (M00982)
